Pathway: Metabolic pathways - Nostoc sp. PCC 7524 (part 5 of 7)
KEGG pathway nop01100
Organism: Nostoc sp. PCC 7524 (Prokaryotes > Bacteria > Cyanobacteriota > Nostoc)
Genes are placed on KEGG's reference pathway by orthology. The organism may not use every step.

## Further reactions
* Coenzyme M 7-mercaptoheptanoylthreonine-phosphate heterodisulfide <=> Coenzyme B + Coenzyme M. Coenzyme B + Coenzyme M + 2 Oxidized ferredoxin <=> Coenzyme M 7-mercaptoheptanoylthreonine-phosphate heterodisulfide + 2 Reduced ferredoxin + 2 H+ (R11931, EC 1.8.7.3). Catalysed by heterodisulfide reductase subunit A2: Nos7524_5057; heterodisulfide reductase subunit B2: Nos7524_5056, Nos7524_5059; heterodisulfide reductase subunit C2: Nos7524_5055, Nos7524_5058.
* Coenzyme M 7-mercaptoheptanoylthreonine-phosphate heterodisulfide <=> Coenzyme B + Coenzyme M. Coenzyme B + Coenzyme M + 2 Coenzyme F420 + 2 Reduced ferredoxin + 2 H+ <=> Coenzyme M 7-mercaptoheptanoylthreonine-phosphate heterodisulfide + 2 Reduced coenzyme F420 + 2 Oxidized ferredoxin (R11928, EC 1.8.98.4). Catalysed by heterodisulfide reductase subunit A2: Nos7524_5057; heterodisulfide reductase subunit B2: Nos7524_5056, Nos7524_5059; heterodisulfide reductase subunit C2: Nos7524_5055, Nos7524_5058.
* Coenzyme M 7-mercaptoheptanoylthreonine-phosphate heterodisulfide <=> Coenzyme B + Coenzyme M. Coenzyme B + Coenzyme M + 2 Reduced ferredoxin + 2 H+ <=> Coenzyme M 7-mercaptoheptanoylthreonine-phosphate heterodisulfide + 2 Oxidized ferredoxin + 2 Hydrogen (R11943, EC 1.8.98.5). Catalysed by heterodisulfide reductase subunit A2: Nos7524_5057; heterodisulfide reductase subunit B2: Nos7524_5056, Nos7524_5059; heterodisulfide reductase subunit C2: Nos7524_5055, Nos7524_5058.
* Coenzyme M 7-mercaptoheptanoylthreonine-phosphate heterodisulfide <=> Coenzyme B + Coenzyme M. Coenzyme B + Coenzyme M + 2 Reduced ferredoxin + 2 CO2 + 2 H+ <=> Coenzyme M 7-mercaptoheptanoylthreonine-phosphate heterodisulfide + 2 Oxidized ferredoxin + 2 Formate (R11944, EC 1.8.98.6). Catalysed by heterodisulfide reductase subunit A2: Nos7524_5057; heterodisulfide reductase subunit B2: Nos7524_5056, Nos7524_5059; heterodisulfide reductase subunit C2: Nos7524_5055, Nos7524_5058.
* Anthraniloyl-CoA <=> 2-Methylquinolin-4-ol. Anthraniloyl-CoA + 2 Malonyl-CoA <=> 2-Methylquinolin-4-ol + 3 CO2 + 3 CoA (R12049, EC 2.3.1.-). Catalysed by acyl carrier protein: Nos7524_1353, Nos7524_5027.
* Indoleglycerol phosphate <=> Indole. Indoleglycerol phosphate <=> Indole + D-Glyceraldehyde 3-phosphate (R02340, EC 4.2.1.20). Catalysed by tryptophan synthase alpha chain: Nos7524_1516; tryptophan synthase beta chain: Nos7524_3547.
* Nitrogen <=> Ammonia. 16 ATP + Nitrogen + 8 Reduced ferredoxin + 8 H+ + 16 H2O <=> 16 Orthophosphate + 16 ADP + 8 Oxidized ferredoxin + 2 Ammonia + Hydrogen (R05185, EC 1.18.6.1). Catalysed by nitrogenase molybdenum-iron protein alpha chain: Nos7524_1229; nitrogenase iron protein NifH: Nos7524_5546.
* Acetate <=> Acetyl phosphate. ATP + Acetate <=> ADP + Acetyl phosphate (R00315, EC 2.7.2.1). Catalysed by acetate kinase: Nos7524_5253.
* Acetate <=> Acetyl-CoA. ATP + Acetate + CoA <=> AMP + Diphosphate + Acetyl-CoA (R00235, EC 6.2.1.1). Catalysed by acetyl-CoA synthetase: Nos7524_2049.
* 5,10-Methylenetetrahydrofolate <=> 5-Methyltetrahydrofolate. 5-Methyltetrahydrofolate + NAD+ <=> 5,10-Methylenetetrahydrofolate + NADH + H+ (R07168, EC 1.5.1.54). Catalysed by methylenetetrahydrofolate reductase (NADH): Nos7524_5053.
* 2-Oxo-3-hydroxy-4-phosphobutanoate <=> O-Phospho-4-hydroxy-L-threonine. O-Phospho-4-hydroxy-L-threonine + 2-Oxoglutarate <=> 2-Oxo-3-hydroxy-4-phosphobutanoate + L-Glutamate (R05085, EC 2.6.1.52). Catalysed by phosphoserine aminotransferase: Nos7524_3479.
* 3-Amino-2-oxopropyl phosphate <=> Pyridoxine phosphate. 3-Amino-2-oxopropyl phosphate + 1-Deoxy-D-xylulose 5-phosphate <=> Pyridoxine phosphate + Orthophosphate + 2 H2O (R05838, EC 2.6.99.2). Catalysed by pyridoxine 5-phosphate synthase: Nos7524_3740.
* Pyridoxine phosphate <=> Pyridoxal phosphate. Pyridoxine phosphate + Oxygen <=> Hydrogen peroxide + Pyridoxal phosphate (R00278, EC 1.4.3.5). Catalysed by pyridoxamine 5'-phosphate oxidase: Nos7524_1313, Nos7524_5109.
* 2-Dehydro-3-deoxy-6-phospho-D-gluconate <=> D-Glyceraldehyde 3-phosphate + Pyruvate (R05605, EC 4.1.2.14). Catalysed by 2-dehydro-3-deoxyphosphogluconate aldolase / (4S)-4-hydroxy-2-oxoglutarate aldolase: Nos7524_0229.
* Thiamin monophosphate <=> Thiamine. Thiamin monophosphate + H2O <=> Thiamine + Orthophosphate (R02135, EC 3.1.3.1, 3.1.3.100). Catalysed by alkaline phosphatase: Nos7524_0294; ribosome biogenesis GTPase / thiamine phosphate phosphatase: Nos7524_4572, Nos7524_5118.
* 2-trans,6-trans-Farnesal <=> Farnesoic acid. 2-trans,6-trans-Farnesal + NAD+ + H2O <=> Farnesoic acid + NADH + H+ (R08146, EC 1.2.1.3). Catalysed by aldehyde dehydrogenase (NAD+): Nos7524_1322, Nos7524_1599.
* 5-Amino-6-(1-D-ribitylamino)uracil <=> 5-Amino-5-(4-hydroxybenzyl)-6-(D-ribitylimino)-5,6-dihydrouracil. 5-Amino-6-(1-D-ribitylamino)uracil + L-Tyrosine + S-Adenosyl-L-methionine <=> 5-Amino-5-(4-hydroxybenzyl)-6-(D-ribitylimino)-5,6-dihydrouracil + Iminoglycine + L-Methionine + 5'-Deoxyadenosine (R12161, EC 2.5.1.147). Catalysed by 5-amino-6-(D-ribitylamino)uracil---L-tyrosine 4-hydroxyphenyl transferase: Nos7524_0859.
* 5-Amino-5-(4-hydroxybenzyl)-6-(D-ribitylimino)-5,6-dihydrouracil <=> 7,8-Didemethyl-8-hydroxy-5-deazariboflavin. 5-Amino-5-(4-hydroxybenzyl)-6-(D-ribitylimino)-5,6-dihydrouracil + S-Adenosyl-L-methionine <=> 7,8-Didemethyl-8-hydroxy-5-deazariboflavin + Ammonia + L-Methionine + 5'-Deoxyadenosine (R12162, EC 4.3.1.32). Catalysed by 7,8-didemethyl-8-hydroxy-5-deazariboflavin synthase: Nos7524_3594.
* 7,8-Diaminononanoate <=> Dethiobiotin. ATP + 7,8-Diaminononanoate + CO2 <=> ADP + Orthophosphate + Dethiobiotin (R03182, EC 6.3.3.3). Catalysed by dethiobiotin synthetase: Nos7524_3864.
* (S)-Allantoin <=> Allantoate. (S)-Allantoin + H2O <=> Allantoate (R02425, EC 3.5.2.5). Catalysed by allantoinase: Nos7524_3407.
* L-Threonine <=> 2-Oxobutanoate. L-Threonine <=> 2-Oxobutanoate + Ammonia (R00996, EC 4.3.1.19). Catalysed by threonine dehydratase: Nos7524_2357.
* L-Tryptophan <=> 7-Chloro-L-tryptophan. L-Tryptophan + FADH2 + Cl- + Oxygen + H+ <=> 7-Chloro-L-tryptophan + FAD + 2 H2O (R09570, EC 1.14.19.9). Catalysed by tryptophan 7-halogenase: Nos7524_0707.
* 7,8-Dihydroneopterin 3'-triphosphate <=> 6-Pyruvoyltetrahydropterin. 7,8-Dihydroneopterin 3'-triphosphate <=> 6-Pyruvoyltetrahydropterin + Triphosphate (R04286, EC 4.2.3.12). Catalysed by 6-pyruvoyltetrahydropterin/6-carboxytetrahydropterin synthase: Nos7524_0453, Nos7524_1374.
* (2R)-O-Phospho-3-sulfolactate <=> (2R)-3-Sulfolactate. (2R)-O-Phospho-3-sulfolactate + H2O <=> (2R)-3-Sulfolactate + Orthophosphate (R05789, EC 3.1.3.71). Catalysed by 2-phosphosulfolactate phosphatase: Nos7524_1426.
* (2R)-3-Sulfolactate <=> 3-Sulfopyruvate. (2R)-3-Sulfolactate + NAD+ <=> 3-Sulfopyruvate + NADH + H+ (R07136, EC 1.1.1.37). Catalysed by malate dehydrogenase: Nos7524_4278.
* L-Tyrosine <=> 3-(4-Hydroxyphenyl)pyruvate. L-Tyrosine + 2-Oxoglutarate <=> 3-(4-Hydroxyphenyl)pyruvate + L-Glutamate (R00734, EC 2.6.1.1, 2.6.1.9). Catalysed by aspartate aminotransferase: Nos7524_4807; histidinol-phosphate aminotransferase: Nos7524_2289, Nos7524_5477.
* 3-(4-Hydroxyphenyl)pyruvate <=> Homogentisate. 3-(4-Hydroxyphenyl)pyruvate + Oxygen <=> Homogentisate + CO2 (R02521, EC 1.13.11.27). Catalysed by 4-hydroxyphenylpyruvate dioxygenase: Nos7524_2620.
* L-Serine <=> Pyruvate. L-Serine <=> Pyruvate + Ammonia (R00220, EC 4.3.1.19). Catalysed by threonine dehydratase: Nos7524_2357.
* 3-Aminopropanal <=> beta-Alanine. 3-Aminopropanal + NAD+ + H2O <=> beta-Alanine + NADH + H+ (R00904, EC 1.2.1.3). Catalysed by aldehyde dehydrogenase (NAD+): Nos7524_1322, Nos7524_1599.
* L-Histidine <=> Hercynine. L-Histidine + 3 S-Adenosyl-L-methionine + H+ <=> Hercynine + 3 S-Adenosyl-L-homocysteine (R01169, EC 2.1.1.44). Catalysed by L-histidine Nalpha-methyltransferase: Nos7524_2663.
* Decaprenol phosphate + UDP-N-acetyl-D-glucosamine <=> GlcNAc-pyrophosphoryldecaprenol. UDP-N-acetyl-D-glucosamine + Decaprenol phosphate <=> UMP + GlcNAc-pyrophosphoryldecaprenol (R12075, EC 2.7.8.35). Catalysed by UDP-GlcNAc:undecaprenyl-phosphate/decaprenyl-phosphate GlcNAc-1-phosphate transferase: Nos7524_0011, Nos7524_0198.
* 1D-myo-Inositol 3-phosphate <=> myo-Inositol. 1D-myo-Inositol 3-phosphate + H2O <=> myo-Inositol + Orthophosphate (R01187, EC 3.1.3.25). Catalysed by myo-inositol-1(or 4)-monophosphatase: Nos7524_0351, Nos7524_2503.
* N4-Acetylaminobutanal <=> 4-Acetamidobutanoate. N4-Acetylaminobutanal + NAD+ + H2O <=> 4-Acetamidobutanoate + NADH + H+ (R05050, EC 1.2.1.3). Catalysed by aldehyde dehydrogenase (NAD+): Nos7524_1322, Nos7524_1599.
* UDP-alpha-D-galactose <=> UDP-glucose. UDP-glucose <=> UDP-alpha-D-galactose (R00291, EC 5.1.3.2). Catalysed by UDP-glucose 4-epimerase: Nos7524_0296, Nos7524_1527.
* 2,5-Dioxopentanoate <=> 2-Oxoglutarate. 2,5-Dioxopentanoate + NADP+ + H2O <=> 2-Oxoglutarate + NADPH + H+ (R00264, EC 1.2.1.3). Catalysed by aldehyde dehydrogenase (NAD+): Nos7524_1322, Nos7524_1599.
* (S)-1-Pyrroline-5-carboxylate <=> L-Proline. L-Proline + NAD+ <=> (S)-1-Pyrroline-5-carboxylate + NADH + H+ (R01248, EC 1.5.1.2). Catalysed by pyrroline-5-carboxylate reductase: Nos7524_3453.
* 1,6-Anhydro-N-acetyl-beta-muramate <=> N-Acetylmuramic acid 6-phosphate. ATP + 1,6-Anhydro-N-acetyl-beta-muramate + H2O <=> ADP + N-Acetylmuramic acid 6-phosphate (R12755, EC 2.7.1.170). Catalysed by anhydro-N-acetylmuramic acid kinase: Nos7524_4780.
* L-Arogenate <=> L-Tyrosine. L-Arogenate + NADP+ <=> L-Tyrosine + CO2 + NADPH + H+ (R00733, EC 1.3.1.78). Catalysed by arogenate dehydrogenase (NADP+): Nos7524_2310.
* Phosphatidate <=> CDP-diacylglycerol. CTP + Phosphatidate <=> Diphosphate + CDP-diacylglycerol (R01799, EC 2.7.7.41). Catalysed by phosphatidate cytidylyltransferase: Nos7524_4602.
* L-Arogenate <=> L-Phenylalanine. L-Arogenate <=> L-Phenylalanine + H2O + CO2 (R00691, EC 4.2.1.51). Catalysed by prephenate dehydratase: Nos7524_4231.
* gamma-L-Glutamyl-L-cysteine <=> Glutathione. ATP + gamma-L-Glutamyl-L-cysteine + Glycine <=> ADP + Orthophosphate + Glutathione (R00497, EC 6.3.2.3). Catalysed by glutathione synthase: Nos7524_3585.
* Starch <=> D-Glucose 1-phosphate. Starch + Orthophosphate <=> Amylose + D-Glucose 1-phosphate (R02111, EC 2.4.1.1). Catalysed by glycogen phosphorylase: Nos7524_5067; 4-alpha-glucanotransferase: Nos7524_4606.
* UDP-N-acetyl-alpha-D-glucosamine <=> UDP-N-acetyl-D-mannosamine (R00420, EC 5.1.3.14). Catalysed by UDP-N-acetylglucosamine 2-epimerase (non-hydrolysing): Nos7524_4624.
* Hexadecanoic acid <=> Palmitoyl-CoA. ATP + Hexadecanoic acid + CoA <=> AMP + Palmitoyl-CoA + Diphosphate (R01280, EC 6.2.1.3). Catalysed by long-chain-fatty-acid---CoA ligase: Nos7524_0557.
* Ubiquinone + NADH + H+ => Ubiquinol + NAD+. Ubiquinone + NADH + H+ + 4 H+ <=> Ubiquinol + NAD+ + 4 H+ (R11945, EC 7.1.1.2). Catalysed by NAD(P)H-quinone oxidoreductase subunit 1: Nos7524_3720; NAD(P)H-quinone oxidoreductase subunit 2: Nos7524_3063; NAD(P)H-quinone oxidoreductase subunit 3: Nos7524_3562; NAD(P)H-quinone oxidoreductase subunit 4: Nos7524_0070, Nos7524_0820, Nos7524_2125, Nos7524_5042, Nos7524_5263; NAD(P)H-quinone oxidoreductase subunit 4L: Nos7524_3717; NAD(P)H-quinone oxidoreductase subunit 5: Nos7524_0815, Nos7524_2124, Nos7524_5041; NAD(P)H-quinone oxidoreductase subunit 6: Nos7524_3718; NAD(P)H-quinone oxidoreductase subunit H: Nos7524_0665; NAD(P)H-quinone oxidoreductase subunit I: Nos7524_3719, Nos7524_5530; NAD(P)H-quinone oxidoreductase subunit J: Nos7524_3560; NAD(P)H-quinone oxidoreductase subunit K: Nos7524_3472, Nos7524_3561; NAD(P)H-quinone oxidoreductase subunit L: Nos7524_1514; NAD(P)H-quinone oxidoreductase subunit M: Nos7524_4330; NAD(P)H-quinone oxidoreductase subunit N: Nos7524_4926; bidirectional [NiFe] hydrogenase diaphorase subunit: Nos7524_1726; bidirectional [NiFe] hydrogenase diaphorase subunit: Nos7524_1727; bidirectional [NiFe] hydrogenase diaphorase subunit: Nos7524_1728.
* D-Ribose 5-phosphate <=> 5-Phospho-alpha-D-ribose 1-diphosphate. ATP + D-Ribose 5-phosphate <=> AMP + 5-Phospho-alpha-D-ribose 1-diphosphate (R01049, EC 2.7.6.1). Catalysed by ribose-phosphate pyrophosphokinase: Nos7524_3866.
* Plastoquinol + Oxidized plastocyanin => Plastoquinone + Reduced plastocyanin. Plastoquinol + 2 Oxidized plastocyanin + 2 H+ <=> Plastoquinone + 2 Reduced plastocyanin + 4 H+ (R03817, EC 7.1.1.6). Catalysed by cytochrome b6-f complex iron-sulfur subunit: Nos7524_1114, Nos7524_2842, Nos7524_4344.
* Plastoquinone + H2O => Plastoquinol + Oxygen. 2 H2O + 2 Plastoquinone + 4 hn <=> Oxygen + 2 Plastoquinol (R09503, EC 1.10.3.9). Catalysed by photosystem II P680 reaction center D1 protein: Nos7524_0680, Nos7524_1111, Nos7524_2553, Nos7524_3595, Nos7524_4711; photosystem II P680 reaction center D2 protein: Nos7524_0461, Nos7524_3506.
* Reduced plastocyanin + Oxidized ferredoxin => Oxidized plastocyanin + Reduced ferredoxin. Reduced plastocyanin + Oxidized ferredoxin + hn <=> Oxidized plastocyanin + Reduced ferredoxin (R09542, EC 1.97.1.12). Catalysed by photosystem I P700 chlorophyll a apoprotein A1: Nos7524_4538; photosystem I P700 chlorophyll a apoprotein A2: Nos7524_4539, Nos7524_5528; photosystem I iron-sulfur center: Nos7524_0309.
* 2-Oxoadipate <=> Glutaryl-CoA. 2-Oxoadipate + CoA + NAD+ <=> Glutaryl-CoA + CO2 + NADH + H+ (R01933, EC 1.2.1.-). Catalysed by dihydrolipoyl dehydrogenase: Nos7524_3529.
* Malonyl-[acyl-carrier protein] + Hexadecanoyl-[acp] <=> 3-Oxostearoyl-[acp]. Hexadecanoyl-[acp] + Malonyl-[acyl-carrier protein] <=> 3-Oxostearoyl-[acp] + Acyl-carrier protein + CO2 (R07762, EC 2.3.1.179). Catalysed by 3-oxoacyl-[acyl-carrier-protein] synthase II: Nos7524_3503, Nos7524_5028.
* 3-Oxostearoyl-[acp] <=> (3R)-3-Hydroxyoctadecanoyl-[acyl-carrier protein]. 3-Oxostearoyl-[acp] + NADPH + H+ <=> (3R)-3-Hydroxyoctadecanoyl-[acyl-carrier protein] + NADP+ (R07763, EC 1.1.1.100). Catalysed by 3-oxoacyl-[acyl-carrier protein] reductase: Nos7524_0010.
* (3R)-3-Hydroxyoctadecanoyl-[acyl-carrier protein] <=> (2E)-Octadecenoyl-[acp]. (3R)-3-Hydroxyoctadecanoyl-[acyl-carrier protein] <=> (2E)-Octadecenoyl-[acp] + H2O (R07764, EC 2.3.1.-, 4.2.1.-). Catalysed by 3-hydroxyacyl-[acyl-carrier-protein] dehydratase: Nos7524_0175.
* (2E)-Octadecenoyl-[acp] <=> Octadecanoyl-[acyl-carrier protein]. (2E)-Octadecenoyl-[acp] + NADH + H+ <=> Octadecanoyl-[acyl-carrier protein] + NAD+ (R07765, EC 1.3.1.9). Catalysed by enoyl-[acyl-carrier protein] reductase I: Nos7524_5136.
* Octanoic acid <=> [Lipoyl-carrier protein E2]-N6-octanoyl-L-lysine. ATP + Octanoic acid + Lipoyl-carrier protein E2 <=> [Lipoyl-carrier protein E2]-N6-octanoyl-L-lysine + AMP + Diphosphate (R12429, EC 6.3.1.20). Catalysed by lipoate---protein ligase: Nos7524_2748.
* Retinol <=> Retinal. Retinol + NAD+ <=> Retinal + NADH + H+ (R02124, EC 1.1.1.1). Catalysed by S-(hydroxymethyl)glutathione dehydrogenase / alcohol dehydrogenase: Nos7524_5303; alcohol dehydrogenase, propanol-preferring: Nos7524_0363.
* beta-Carotene <=> Echinenone (R12179). Catalysed by beta-carotene ketolase (CrtO type): Nos7524_2873.
* Echinenone <=> Canthaxanthin (R12180). Catalysed by beta-carotene ketolase (CrtO type): Nos7524_2873.
* CoA <=> Acyl-carrier protein. CoA + Apo-[acyl-carrier protein] <=> Adenosine 3',5'-bisphosphate + Acyl-carrier protein (R01625, EC 2.7.8.-). Catalysed by 4'-phosphopantetheinyl transferase: Nos7524_5376.
* Hexadecanoyl-[acp] <=> Hexadecenoyl-[acyl-carrier protein]. Hexadecanoyl-[acp] + 2 Reduced ferredoxin + Oxygen + 2 H+ <=> Hexadecenoyl-[acyl-carrier protein] + 2 Oxidized ferredoxin + 2 H2O (R08161, EC 1.14.19.2). Catalysed by acyl-[acyl-carrier protein] desaturase: Nos7524_1354.
* Malonyl-CoA <=> 3-Hydroxyhexadeca-4,6,8,10,12,14-hexaenoyl-[acp]. 8 Malonyl-CoA + 7 NADPH + 7 H+ + Acyl-carrier protein <=> 3-Hydroxyhexadeca-4,6,8,10,12,14-hexaenoyl-[acp] + 8 CoA + 8 CO2 + 6 H2O + 7 NADP+ (R11435). Catalysed by enediyne polyketide synthase: Nos7524_5243.
* 3-Oxopropanoate <=> beta-Alanine. beta-Alanine + 2-Oxoglutarate <=> 3-Oxopropanoate + L-Glutamate (R00908, EC 2.6.1.19). Catalysed by 4-aminobutyrate aminotransferase: Nos7524_4783.
* 2,5-Dichloro-4-oxohex-2-enedioate <=> 2,5-Dichloro-carboxymethylenebut-2-en-4-olide. 2,5-Dichloro-carboxymethylenebut-2-en-4-olide + H2O <=> 2,5-Dichloro-4-oxohex-2-enedioate (R06835, EC 3.1.1.45). Catalysed by carboxymethylenebutenolidase: Nos7524_2683, Nos7524_3011.
* Fumarate <=> L-Aspartate. L-Aspartate <=> Fumarate + Ammonia (R00490, EC 4.3.1.1). Catalysed by aspartate ammonia-lyase: Nos7524_4890.
* L-Glutamate <=> L-Glutamine. L-Glutamine + H2O <=> L-Glutamate + Ammonia (R00256, EC 3.5.1.2, 6.3.5.5). Catalysed by glutaminase: Nos7524_1031, Nos7524_4536; carbamoyl-phosphate synthase large subunit: Nos7524_4869; carbamoyl-phosphate synthase small subunit: Nos7524_3115; phosphoribosylformylglycinamidine synthase subunit PurQ / glutaminase: Nos7524_0051.
* L-Glutamate <=> D-Glutamate (R00260, EC 5.1.1.3). Catalysed by glutamate racemase: Nos7524_1385.
* L-Glutamate <=> (S)-1-Pyrroline-5-carboxylate. (S)-1-Pyrroline-5-carboxylate + NAD+ + 2 H2O <=> L-Glutamate + NADH + H+ (R00707, EC 1.2.1.88). Catalysed by RHH-type transcriptional regulator, proline utilization regulon repressor / proline dehydrogenase / delta 1-pyrroline-5-carboxylate dehydrogenase: Nos7524_4187.
* 2-Oxoglutarate <=> L-Glutamate. L-Glutamate + NAD+ + H2O <=> 2-Oxoglutarate + Ammonia + NADH + H+ (R00243, EC 1.4.1.3). Catalysed by glutamate dehydrogenase (NAD(P)+): Nos7524_0769, Nos7524_3500.
* (4R)-4-Hydroxy-2-oxoglutarate <=> L-erythro-4-Hydroxyglutamate. L-erythro-4-Hydroxyglutamate + 2-Oxoglutarate <=> (4R)-4-Hydroxy-2-oxoglutarate + L-Glutamate (R05052, EC 2.6.1.1). Catalysed by aspartate aminotransferase: Nos7524_4807.
* L-erythro-4-Hydroxyglutamate <=> L-1-Pyrroline-3-hydroxy-5-carboxylate. L-1-Pyrroline-3-hydroxy-5-carboxylate + NAD+ + 2 H2O <=> L-erythro-4-Hydroxyglutamate + NADH + H+ (R04444, EC 1.2.1.88). Catalysed by RHH-type transcriptional regulator, proline utilization regulon repressor / proline dehydrogenase / delta 1-pyrroline-5-carboxylate dehydrogenase: Nos7524_4187.
* L-erythro-4-Hydroxyglutamate <=> L-1-Pyrroline-3-hydroxy-5-carboxylate. L-1-Pyrroline-3-hydroxy-5-carboxylate + NADP+ + 2 H2O <=> L-erythro-4-Hydroxyglutamate + NADPH + H+ (R04445, EC 1.2.1.88). Catalysed by RHH-type transcriptional regulator, proline utilization regulon repressor / proline dehydrogenase / delta 1-pyrroline-5-carboxylate dehydrogenase: Nos7524_4187.
* L-erythro-4-Hydroxyglutamate <=> L-4-Hydroxyglutamate semialdehyde. L-erythro-4-Hydroxyglutamate + NADH + H+ <=> L-4-Hydroxyglutamate semialdehyde + NAD+ + H2O (R05051, EC 1.2.1.88). Catalysed by RHH-type transcriptional regulator, proline utilization regulon repressor / proline dehydrogenase / delta 1-pyrroline-5-carboxylate dehydrogenase: Nos7524_4187.
* Glyoxylate <=> Glycolate. Glycolate + Acceptor <=> Glyoxylate + Reduced acceptor (R00476, EC 1.1.99.14). Catalysed by glycolate dehydrogenase FAD-linked subunit: Nos7524_2728; glycolate dehydrogenase FAD-binding subunit: Nos7524_0758; glycolate dehydrogenase iron-sulfur subunit: Nos7524_0757.
* L-Serine + Glyoxylate <=> Glycine + Hydroxypyruvate. L-Serine + Pyruvate <=> Hydroxypyruvate + L-Alanine (R00585, EC 2.6.1.51). Catalysed by alanine-glyoxylate transaminase / serine-glyoxylate transaminase / serine-pyruvate transaminase: Nos7524_0255.
* L-Aspartate <=> N-Acetyl-L-aspartate. N-Acetyl-L-aspartate + H2O <=> Acetate + L-Aspartate (R00488, EC 3.5.1.15). Catalysed by aspartoacylase: Nos7524_3932.
* Acetate <=> Acetyl adenylate. ATP + Acetate <=> Diphosphate + Acetyl adenylate (R00316, EC 6.2.1.1). Catalysed by acetyl-CoA synthetase: Nos7524_2049.
* Acetyl adenylate <=> Acetyl-CoA. Acetyl adenylate + CoA <=> AMP + Acetyl-CoA (R00236, EC 6.2.1.1). Catalysed by acetyl-CoA synthetase: Nos7524_2049.
* Acetaldehyde <=> Acetate. Acetaldehyde + NAD+ + H2O <=> Acetate + NADH + H+ (R00710, EC 1.2.1.3). Catalysed by aldehyde dehydrogenase (NAD+): Nos7524_1322, Nos7524_1599.
* Methylphosphonate <=> alpha-D-Ribose 1-methylphosphonate 5-triphosphate. ATP + Methylphosphonate <=> alpha-D-Ribose 1-methylphosphonate 5-triphosphate + Adenine (R10185, EC 2.7.8.37). Catalysed by alpha-D-ribose 1-methylphosphonate 5-triphosphate synthase subunit PhnL: Nos7524_0740; alpha-D-ribose 1-methylphosphonate 5-triphosphate synthase subunit PhnI: Nos7524_0734; alpha-D-ribose 1-methylphosphonate 5-triphosphate synthase subunit PhnH: Nos7524_0732; alpha-D-ribose 1-methylphosphonate 5-triphosphate synthase subunit PhnG: Nos7524_0731.
* alpha-D-Ribose 1-methylphosphonate 5-triphosphate <=> alpha-D-Ribose 1-methylphosphonate 5-phosphate. alpha-D-Ribose 1-methylphosphonate 5-triphosphate + H2O <=> alpha-D-Ribose 1-methylphosphonate 5-phosphate + Diphosphate (R10186, EC 3.6.1.63). Catalysed by alpha-D-ribose 1-methylphosphonate 5-triphosphate diphosphatase: Nos7524_0736, Nos7524_0741.
* alpha-D-Ribose 1-methylphosphonate 5-phosphate <=> alpha-D-Ribose 1,2-cyclic phosphate 5-phosphate. alpha-D-Ribose 1-methylphosphonate 5-phosphate + S-Adenosyl-L-methionine + Reduced acceptor <=> alpha-D-Ribose 1,2-cyclic phosphate 5-phosphate + Methane + L-Methionine + 5'-Deoxyadenosine + Acceptor (R10204, EC 4.7.1.1). Catalysed by alpha-D-ribose 1-methylphosphonate 5-phosphate C-P lyase: Nos7524_0738.
* Acetyl phosphate <=> Acetate. Acetyl phosphate + H2O <=> Acetate + Orthophosphate (R00317, EC 3.6.1.7). Catalysed by acylphosphatase: Nos7524_0362.
* Pyruvate <=> Acetyl-CoA. Acetyl-CoA + Formate <=> CoA + Pyruvate (R00212, EC 2.3.1.54). Catalysed by formate C-acetyltransferase: Nos7524_3132.
* Pyruvate <=> (R)-Lactate. (R)-Lactate + NAD+ <=> Pyruvate + NADH + H+ (R00704, EC 1.1.1.28). Catalysed by D-lactate dehydrogenase: Nos7524_3709.
* L-Cysteate <=> 3-Sulfopyruvate. L-Cysteate + 2-Oxoglutarate <=> 3-Sulfopyruvate + L-Glutamate (R02433, EC 2.6.1.1). Catalysed by aspartate aminotransferase: Nos7524_4807.
* D-Alanine <=> D-Alanyl-D-alanine. ATP + 2 D-Alanine <=> ADP + Orthophosphate + D-Alanyl-D-alanine (R01150, EC 6.3.2.4). Catalysed by D-alanine-D-alanine ligase: Nos7524_0285.
* Pyruvate <=> Mercaptopyruvate. Mercaptopyruvate + Thioredoxin <=> Hydrogen sulfide + Pyruvate + Thioredoxin disulfide (R03105, EC 2.8.1.2). Catalysed by thiosulfate/3-mercaptopyruvate sulfurtransferase: Nos7524_3926, Nos7524_3965.
* 3-Sulfinylpyruvate <=> 3-Sulfino-L-alanine. 3-Sulfino-L-alanine + 2-Oxoglutarate <=> 3-Sulfinylpyruvate + L-Glutamate (R02619, EC 2.6.1.1). Catalysed by aspartate aminotransferase: Nos7524_4807.
* L-Cysteine + [Enzyme]-cysteine <=> [Enzyme]-S-sulfanylcysteine. [Enzyme]-cysteine + L-Cysteine <=> [Enzyme]-S-sulfanylcysteine + L-Alanine (R07460, EC 2.8.1.7). Catalysed by cysteine desulfurase: Nos7524_0612, Nos7524_1240, Nos7524_1329, Nos7524_2580.
* Mercaptopyruvate <=> L-Cysteine. L-Cysteine + 2-Oxoglutarate <=> Mercaptopyruvate + Glutamate (R00896, EC 2.6.1.1). Catalysed by aspartate aminotransferase: Nos7524_4807.
* Phosphoenolpyruvate <=> Pyruvate. Nucleoside triphosphate + Pyruvate <=> NDP + Phosphoenolpyruvate (R02320, EC 2.7.1.40). Catalysed by pyruvate kinase: Nos7524_1855, Nos7524_2525, Nos7524_5250.
* Oxaloacetate <=> L-Aspartate. L-Aspartate + H2O + Oxygen <=> Oxaloacetate + Ammonia + Hydrogen peroxide (R00357, EC 1.4.3.16). Catalysed by L-aspartate oxidase: Nos7524_2493.
* 2-Oxoglutarate <=> Succinyl-CoA. 2-Oxoglutarate + CoA + NAD+ <=> Succinyl-CoA + CO2 + NADH + H+ (R08549, EC 1.2.1.105). Catalysed by dihydrolipoyl dehydrogenase: Nos7524_3529.
* D-Glutamate <=> D-Glutamine. D-Glutamine + H2O <=> D-Glutamate + Ammonia (R01579, EC 3.5.1.2). Catalysed by glutaminase: Nos7524_1031, Nos7524_4536; phosphoribosylformylglycinamidine synthase subunit PurQ / glutaminase: Nos7524_0051.
* trans,trans-Farnesyl diphosphate <=> Squalene. 2 trans,trans-Farnesyl diphosphate + NADPH + H+ <=> Squalene + 2 Diphosphate + NADP+ (R06223, EC 2.5.1.21). Catalysed by farnesyl-diphosphate farnesyltransferase: Nos7524_0570.
* (S)-3-Hydroxyisobutyrate <=> (S)-Methylmalonate semialdehyde. (S)-3-Hydroxyisobutyrate + NAD+ <=> (S)-Methylmalonate semialdehyde + NADH + H+ (R05066, EC 1.1.1.31). Catalysed by 3-hydroxyisobutyrate dehydrogenase: Nos7524_4377.
* (S)-Methylmalonate semialdehyde <=> Methylmalonate. (S)-Methylmalonate semialdehyde + NAD+ + H2O <=> Methylmalonate + NADH + H+ (R03869, EC 1.2.1.3). Catalysed by aldehyde dehydrogenase (NAD+): Nos7524_1322, Nos7524_1599.
* Phenylpyruvate <=> 2-Hydroxyphenylacetate. Phenylpyruvate + Oxygen <=> 2-Hydroxyphenylacetate + CO2 (R01372, EC 1.13.11.27). Catalysed by 4-hydroxyphenylpyruvate dioxygenase: Nos7524_2620.
* Phenylpyruvate <=> 2-Hydroxy-3-phenylpropenoate (R01378, EC 5.3.2.1). Catalysed by phenylpyruvate tautomerase: Nos7524_1812.
* 2-Phenylacetamide <=> Phenylacetic acid. 2-Phenylacetamide + H2O <=> Phenylacetic acid + Ammonia (R02540, EC 3.5.1.4). Catalysed by amidase: Nos7524_3348.
* 3-(4-Hydroxyphenyl)pyruvate <=> 2-Hydroxy-3-(4-hydroxyphenyl)propenoate (R03342, EC 5.3.2.1). Catalysed by phenylpyruvate tautomerase: Nos7524_1812.
* (S)-4-Hydroxymandelate <=> 4-Hydroxyphenylglyoxylate. (S)-4-Hydroxymandelate + Oxygen <=> 4-Hydroxyphenylglyoxylate + Hydrogen peroxide (R06633, EC 1.1.3.46). Catalysed by 4-hydroxymandelate oxidase: Nos7524_4202.
* Itaconate <=> Itaconyl-CoA. ATP + Itaconate + CoA <=> ADP + Orthophosphate + Itaconyl-CoA (R02404, EC 6.2.1.5). Catalysed by succinyl-CoA synthetase alpha subunit: Nos7524_3931; succinyl-CoA synthetase beta subunit: Nos7524_3930.
* D-Fructose 6-phosphate <=> D-Fructose 1,6-bisphosphate. Diphosphate + D-Fructose 6-phosphate <=> Orthophosphate + D-Fructose 1,6-bisphosphate (R00764, EC 2.7.1.90). Catalysed by ATP-dependent phosphofructokinase / diphosphate-dependent phosphofructokinase: Nos7524_1842.
* D-Ribulose 5-phosphate <=> D-Ribulose. ATP + D-Ribulose <=> ADP + D-Ribulose 5-phosphate (R01526, EC 2.7.1.47). Catalysed by D-ribulokinase: Nos7524_5099.
* GTP <=> Guanosine 3'-diphosphate 5'-triphosphate. ATP + GTP <=> AMP + Guanosine 3'-diphosphate 5'-triphosphate (R00429, EC 2.7.6.5). Catalysed by GTP diphosphokinase / guanosine-3',5'-bis(diphosphate) 3'-diphosphatase: Nos7524_4480.
* Guanosine 3'-diphosphate 5'-triphosphate <=> Guanosine 3',5'-bis(diphosphate). Guanosine 3'-diphosphate 5'-triphosphate + H2O <=> Guanosine 3',5'-bis(diphosphate) + Orthophosphate (R03409, EC 3.6.1.11, 3.6.1.40). Catalysed by exopolyphosphatase / guanosine-5'-triphosphate,3'-diphosphate pyrophosphatase: Nos7524_5245.
* Guanosine 3',5'-bis(diphosphate) <=> GDP. Guanosine 3',5'-bis(diphosphate) + H2O <=> GDP + Diphosphate (R00336, EC 3.1.7.2). Catalysed by GTP diphosphokinase / guanosine-3',5'-bis(diphosphate) 3'-diphosphatase: Nos7524_4480.
* GDP <=> GTP. GTP + Pyruvate <=> GDP + Phosphoenolpyruvate (R00430, EC 2.7.1.40). Catalysed by pyruvate kinase: Nos7524_1855, Nos7524_2525, Nos7524_5250.
* GTP <=> 3',5'-Cyclic GMP. GTP <=> 3',5'-Cyclic GMP + Diphosphate (R00434, EC 4.6.1.1). Catalysed by adenylate cyclase: Nos7524_0170, Nos7524_0708, Nos7524_2136, Nos7524_2633, Nos7524_3129.
* Xanthosine 5'-phosphate <=> Xanthosine. Xanthosine 5'-phosphate + H2O <=> Xanthosine + Orthophosphate (R02719, EC 3.1.3.5). Catalysed by 5'/3'-nucleotidase: Nos7524_1534, Nos7524_1576.
* GTP <=> dGTP. dGTP + Thioredoxin disulfide + H2O <=> GTP + Thioredoxin (R02020, EC 1.17.4.2). Catalysed by ribonucleotide reductase, class II: Nos7524_1315.
* dGTP <=> dGMP. dGTP + H2O <=> dGMP + Diphosphate (R01855, EC 3.6.1.-). Catalysed by XTP/dITP diphosphohydrolase: Nos7524_4488.
* Deoxyguanosine <=> dGMP. dGMP + H2O <=> Deoxyguanosine + Orthophosphate (R01968, EC 3.1.3.5). Catalysed by 5'/3'-nucleotidase: Nos7524_1534, Nos7524_1576.
* Tetrahydrofolate <=> 10-Formyltetrahydrofolate. 10-Formyltetrahydrofolate + H2O <=> Formate + Tetrahydrofolate (R00944, EC 3.5.1.10). Catalysed by formyltetrahydrofolate deformylase: Nos7524_2249.
* Folinic acid <=> 5,10-Methenyltetrahydrofolate. ATP + Folinic acid + H+ <=> ADP + Orthophosphate + 5,10-Methenyltetrahydrofolate (R02301, EC 6.3.3.2). Catalysed by 5-formyltetrahydrofolate cyclo-ligase: Nos7524_4900.
* Tetrahydrofolate <=> 10-Formyltetrahydrofolate. L-Methionyl-tRNA + 10-Formyltetrahydrofolate <=> Tetrahydrofolate + N-Formylmethionyl-tRNA (R03940, EC 2.1.2.9). Catalysed by methionyl-tRNA formyltransferase: Nos7524_0306.
* Tetrahydrofolate <=> 5,10-Methenyltetrahydrofolate. 5'-Phosphoribosylglycinamide + 5,10-Methenyltetrahydrofolate + H2O <=> 5'-Phosphoribosyl-N-formylglycinamide + Tetrahydrofolate (R04326, EC 2.1.2.2). Catalysed by phosphoribosylglycinamide formyltransferase 1: Nos7524_4849.
* Thiosulfate <=> Sulfite. Thiosulfate + Cyanide ion <=> Sulfite + Thiocyanate (R01931, EC 2.8.1.1). Catalysed by thiosulfate/3-mercaptopyruvate sulfurtransferase: Nos7524_3926, Nos7524_3965.
* Sulfate <=> Adenylyl sulfate. ADP + Sulfate <=> Orthophosphate + Adenylyl sulfate (R00530, EC 2.7.7.5). Catalysed by sulfate adenylyltransferase (ADP) / ATP adenylyltransferase: Nos7524_0653.
* Adenylyl sulfate <=> P1,P4-Bis(5'-adenosyl)tetraphosphate. Adenylyl sulfate + ATP <=> Sulfate + P1,P4-Bis(5'-adenosyl)tetraphosphate (R01618, EC 2.7.7.53). Catalysed by sulfate adenylyltransferase (ADP) / ATP adenylyltransferase: Nos7524_0653.
